469616.30 (emmamglass/PATHGENN), a genome-scale metabolic model of Fusobacterium mortiferum ATCC 9817: subsystems with one or two reactions
The model file names no subsystems; reactions are grouped by the subsystem or pathway that their identifiers have in BiGG, VMH, KEGG or MetaCyc, so a group may be only a fragment of its pathway.
Gene identifiers with a prefix, such as dho:Dia5BBH33_16730, appear to be sequence matches in KEGG and can belong to other species.

1. FMNH2:NAD+ oxidoreductase, EC 1.5.1.-, 1.5.1.29, 1.5.1.39
   NAD + FMNH2 <-> NADH + FMN + H+  (cytosol)
   Genes: dho:Dia5BBH33_16730 or acel:acsn021_01520 or psil:PMA3_18105
2. FMN reductase, EC 1.5.1.-, 1.5.1.29, 1.5.1.38
   NADPH + FMN + H+ <-> NADP + FMNH2  (cytosol)
   Genes: dho:Dia5BBH33_16730 or sscu:CEP64_10090 or acel:acsn021_01520
Subsystem: Butirosin and neomycin biosynthesis

1. 3'-Phospho-5'-Adenylyl Sulfate 3'-Phosphohydrolase, EC 3.1.3.7
   3-phosphoadenylylsulfate + H2O -> APS + Phosphate  (cytosol)
   Genes: fmo:C4N19_06830
2. alkanesulfonate, reduced-FMN:oxygen oxidoreductase, EC 1.14.14.5
   Alkanesulfonate + O2 + FMNH2 <-> H2O + FMN + Sulfite + RCHO  (cytosol)
   Genes: pam:PANA_1376
Subsystem: Sulfur metabolism

1. Reduced Ferredoxin:Acetylene Oxidoreductase (Atp-Hydrolysing), EC 1.18.6.1
   Ethyne + H2O + ATP + H+ + Reducedferredoxin <-> Ethylene + ADP + Phosphate + Oxidizedferredoxin  (cytosol)
   Genes: dwd:DSCW_30950
2. cis-3-Chloro-2-propene-1-ol:NAD+ oxidoreductase, EC 1.1.1.1
   cis-3-Chloro-2-propene-1-ol + NAD <-> cis-3-Chloroallyl aldehyde + NADH + H+  (cytosol)
   Genes: fmo:C4N19_05355 or fmo:C4N19_05825
Subsystem: Chloroalkane and chloroalkene degradation

1. HISTIDPHOS-RXN, EC 3.1.3.15
   L-histidinol-phosphate + H2O -> L-Histidinol + Phosphate  (cytosol)
   Genes: fmo:C4N19_09115 or fmo:C4N19_11715 or kpf:IX53_07900
2. GLUTAMIDOTRANS-RXN, EC 2.4.2.-, 4.1.3.-, 4.3.2.10
   phosphoribulosylformimino-AICAR-phosphate + L-Glutamine -> D-erythro-imidazol-glycerol-phosphate + L-Glutamate + H+ + AICAR  (cytosol)
   Genes: acit:HPK19_09085 or rsy:RSUY_05230
Subsystem: Histidine metabolism

1. Cmp-3-Deoxy-D-Manno-Oct-2-Ulosonate:(Kdo)2-Lipid Iva 3-Deoxy-D-Manno-Oct-2-Ulosonate Transferase [(2->8) Glycosidic Bond-Forming], EC 2.4.99.14
   CMP-KDO + kdo2-lipid iva <-> Kdo3-lipid IVA + CMP + H+  (cytosol)
   Genes: goy:GLS_c20980 or aar:Acear_2170 or hor:Hore_18890 or hhl:Halha_2401
Subsystem: Kdo transfer to lipid IVA III (Chlamydia)

1. 1-deoxy-1-imino-D-erythrose 4-phosphate synthase, EC 2.2.1.1
   ribose-5-phosphate + Aminofructose 6-phosphate <-> Iminoerythrose 4-phosphate + Sedoheptulose7-phosphate  (cytosol)
   Genes: apv:Apar_0129 or fmo:C4N19_05800 or fmo:C4N19_03755 or fmo:C4N19_03750 or fmo:C4N19_05795
Subsystem: Biosynthesis of ansamycins

1. Transketolase, Putative, EC 2.2.1.1
   D-fructose-6-phosphate + Glyceraldehyde3-phosphate <-> D-Erythrose4-phosphate + D-Xylulose5-phosphate  (cytosol)
   Genes: apv:Apar_0129 or fmo:C4N19_05800 or fmo:C4N19_03755 or fmo:C4N19_03750 or fmo:C4N19_05795
2. Sedoheptulose 1,7-Bisphosphate D-Glyceraldehyde-3-Phosphate-Lyase, EC 4.1.2.-, 4.1.2.13
   Glycerone-phosphate + D-Erythrose4-phosphate <-> Sedoheptulose 1,7-bisphosphate  (cytosol)
   Genes: fmo:C4N19_04460 or fmo:C4N19_08125 or fmo:C4N19_11285
Subsystem: Carbon fixation in photosynthetic organisms

1. S-Adenosyl-L-Methionine:Dtdp-3-Amino-3,4,6-Trideoxy-Alpha-D-Glucopyranose 3-N,N-Dimethyltransferase, EC 2.1.1.234
   2 S-Adenosyl-L-methionine + dTDP-3-amino-3,4,6-trideoxy-alpha-D-glucose -> dTDP-alpha-D-desosamine + 2 S-Adenosyl-homocysteine + 2 H+  (cytosol)
   Genes: mcab:HXZ27_06155
Subsystem: Polyketide sugar unit biosynthesis

1. Complex_II, EC 1.3.5.1
   Succinate + Q <-> Fumarate + QH2  (cytosol)
   Genes: aoe:Clos_2710 or dau:Daud_1249 or cpaf:C6V80_06020 or caba:SBC2_75270 or cts:Ctha_1260 or bpb:bpr_III063 or fmo:C4N19_08500 or fva:FV113G1_13610 or bcir:C2I06_14410
2. Fumarate Hydratase, EC 4.2.1.2
   L-Malate <-> H2O + Fumarate  (cytosol)
   Genes: fmo:C4N19_08295 or fmo:C4N19_08290
Subsystem: Citrate cycle (TCA cycle)

1. rxn07486, EC 2.7.1.69
   L-Ascorbate + Protein N-pros-phosphohistidine <-> L-Ascorbate 6-phosphate + Protein histidine  (cytosol)
   Genes: fmo:C4N19_11300 or sga:GALLO_2114 or fmo:C4N19_11305 or ocn:CUC15_17000 or fmo:C4N19_05785 or pih:UB51_09680 or fmo:C4N19_11295 or fmo:C4N19_05780 or fmo:C4N19_05790 or bcir:C2I06_15950
2. L-ascorbate 6-phosphate lactonase, EC 3.1.1.-
   H2O + L-Ascorbate 6-phosphate <-> 3-keto-L-gulonate-6-phosphate  (cytosol)
   Genes: obj:EIO64_08655
Subsystem: Ascorbate and aldarate metabolism

1. GDPmannose:dolichyl-phosphate O-beta-D-mannosyltransferase, EC 2.4.1.83
   GDP-mannose + Dolichyl phosphate + H+ <-> Dolichyl phosphate D-mannose + GDP  (cytosol)
   Genes: rca:Rcas_3970 or pjd:Pjdr2_5488
Subsystem: N-Glycan biosynthesis

1. Inositol-1,3,4,5-Tetrakisphosphate 3-Phosphatase, EC 3.1.3.62
   Inositol 1,3,4,5-tetrakisphosphate + H2O <-> Ins(1,4,5)P3 + Phosphate  (cytosol)
   Genes: fmo:C4N19_07540
2. scyllo-inositol:NADP+ oxidoreductase, EC 1.1.1.-, 1.1.1.371
   scyllo-Inositol + NADP <-> 2-Inosose + NADPH + H+  (cytosol)
   Genes: fmo:C4N19_10240
Subsystem: Inositol phosphate metabolism

1. Mipp1, EC 3.1.3.80
   DPG + H2O <-> Phosphate + 2-Phospho-D-glycerate  (cytosol)
   Genes: fmo:C4N19_07540
Subsystem: Rapoport-Luebering glycolytic shunt

1. ATP:molybdopterin adenylyltransferase, EC 2.7.7.75
   Molybdopterin + ATP <-> 5'-O-{[({[(5aR,8R,9aR)-2-amino-4-oxo-6-sulfanyl-7-sulfido-3,5,5a,8,9a,10-hexahydro-4H-pyrano[3,2-g]pteridin-8-yl]methoxy}phosphinato)oxy]phosphinato}adenosine + PPi  (cytosol)
   Genes: fva:FV113G1_20830 or toc:Toce_0276
2. Adenylyl-Molybdopterin:Molybdate Molybdate Transferase (Amp-Forming), EC 2.10.1.1
   Molybdate + 5'-O-{[({[(5aR,8R,9aR)-2-amino-4-oxo-6-sulfanyl-7-sulfido-3,5,5a,8,9a,10-hexahydro-4H-pyrano[3,2-g]pteridin-8-yl]methoxy}phosphinato)oxy]phosphinato}adenosine + H+ <-> Mo-molybdopterin + H2O + AMP  (cytosol)
   Genes: dsa:Desal_3184 or fmo:C4N19_10995 or iva:Isova_2221 or aai:AARI_04680
Subsystem: molybdenum cofactor biosynthesis

1. rxn07573, EC 1.1.1.-
   3-Oxostearoyl-CoA + NADPH + H+ <-> 3-Hydroxystearoyl-CoA + NADP  (cytosol)
   Genes: pnl:PNK_1870 or fmo:C4N19_09225
Subsystem: Biosynthesis of unsaturated fatty acids

1. Succinyl-Coa:Malate Coa-Transferase, EC 2.8.3.-, 2.8.3.22
   L-Malate + Succinyl-CoA <-> Malyl-CoA + Succinate  (cytosol)
   Genes: cag:Cagg_1330
2. Nadh-Dependent Fumarate Reductase, EC 1.3.1.6
   NAD + Succinate <-> NADH + H+ + Fumarate  (cytosol)
   Genes: aae:aq_835
Subsystem: Carbon fixation pathways in prokaryotes

1. Propanoyl-Coa:(Acceptor) 2,3-Oxidoreductase, EC 1.3.99.3
   Acrylyl-CoA + FADH2 -> FAD + Propionyl-CoA  (cytosol)
   Genes: psyt:DSAG12_01122
2. Malonyl-CoA Decarboxylase, EC 4.1.1.9
   H+ + Malonyl-CoA -> CO2 + Acetyl-CoA  (cytosol)
   Genes: sme:SMa0151
Subsystem: beta-Alanine metabolism

1. 3-Hydroxy-3-(4-Methylpent-3-En-1-Yl)Glutaryl-Coa Acetate-Lyase (7-Methyl-3-Oxooct-6-Enoyl-Coa-Forming), EC 4.1.3.26, 4.1.3.4
   3-Hydroxy-3-(4-methylpent-3-en-1-yl)glutaryl-CoA <-> 7-Methyl-3-oxo-6-octenoyl-CoA + Acetate  (cytosol)
   Genes: fmo:C4N19_11185
Subsystem: Geraniol degradation

1. Hydroxymethylglutaryl Coenzyme A Lyase, EC 4.1.3.4
   HMG-CoA -> Acetyl-CoA + Acetoacetate  (cytosol)
   Genes: fmo:C4N19_11185
Subsystem: Synthesis and degradation of ketone bodies

1. Estrone 3-sulfate sulfohydrolase, EC 3.1.6.1, 3.1.6.2
   Estrone 3-sulfate + H2O -> Estrone + Sulfate + H+  (cytosol)
   Genes: brx:BH708_16510 or fmo:C4N19_13235 or paej:H70737_17455 or vir:X953_15095 or nen:NCHU2750_53620
Subsystem: Steroid hormone biosynthesis

1. R06113, EC 3.2.1.122, 3.2.1.93
   H2O + Trehalose 6-phosphate <-> beta-D-Glucose + beta-D-Glucose 6-phosphate  (cytosol)
   Genes: fmo:C4N19_05745 or fmo:C4N19_03910 or elp:P12B_c3817 or fmo:C4N19_12965 or fmo:C4N19_02535 or fmo:C4N19_02505
Subsystem: trehalose degradation I (low osmolarity)

1. Alcohol:Nad+ Oxidoreductase, EC 1.1.1.1
   (2-Naphthyl)methanol + NAD <-> 2-Naphthaldehyde + NADH + H+  (cytosol)
   Genes: fmo:C4N19_05355 or fmo:C4N19_05825
2. 1-Hydroxymethylnaphthalene:Nad+ Oxidoreductase, EC 1.1.1.1
   1-Naphthalenemethanol + NAD <-> 1-Naphthaldehyde + NADH + H+  (cytosol)
   Genes: fmo:C4N19_05355 or fmo:C4N19_05825
Subsystem: Naphthalene degradation

1. Atp:3'-Dephospho-Coa 5-Triphosphoribosyltransferase, EC 2.4.2.52, 2.7.8.25
   Dephospho-CoA + ATP <-> 2'-(5''-triphosphoribosyl)-3'-dephospho-CoA + Adenine  (cytosol)
   Genes: fmo:C4N19_05590 or auh:AWM75_07060
Subsystem: citrate lyase activation

1. Beta-D-Glucosyl-2-Coumarinate Glucohydrolase, EC 3.2.1.21
   beta-D-Glucosyl-2-coumarinate + H2O <-> 2-Coumarinate + beta-D-Glucose  (cytosol)
   Genes: salh:HMF8227_00894 or now:GBF35_11770
2. S-Adenosyl-L-Methionine:Caffeoyl-Coa 3-O-Methyltransferase, EC 2.1.1.104
   5-Hydroxyferuloyl-CoA + S-Adenosyl-L-methionine <-> Sinapoyl-CoA + S-Adenosyl-homocysteine + H+  (cytosol)
   Genes: fnu:FN0314
Subsystem: Phenylpropanoid biosynthesis

1. S-Methyl-5'-Thioadenosine Amidohydrolase, EC 3.5.4.31
   5-Methylthioadenosine + H2O + H+ <-> 5'-Deoxy-5'-methylthioinosine + NH3  (cytosol)
   Genes: meb:Abm4_0014 or barc:AOA65_0527 or fmo:C4N19_05990
Subsystem: S-methyl-5'-thioadenosine degradation III

1. O3-Acetyl-L-serine acetate-lyase (adding hydrogen sulfide), EC 2.5.1.47
   O-Acetyl-L-serine + Selenide <-> Selenocysteine + Acetate  (cytosol)
   Genes: fmo:C4N19_07680
Subsystem: superpathway of seleno-compound metabolism

1. ALAR, EC 5.1.1.1
   L-Alanine <-> D-Alanine  (cytosol)
   Genes: rrs:RoseRS_2559 or fmo:C4N19_12305
2. ALAALAr, EC 6.3.2.4
   ATP + 2 D-Alanine -> ADP + Phosphate + H+ + Ala-Ala  (cytosol)
   Genes: elm:ELI_4118 or fmo:C4N19_02365
Subsystem: D-Alanine metabolism

1. D-Arabinose-5-Phosphate Aldose-Ketose-Isomerase, EC 5.3.1.13
   D-Ribulose5-phosphate <-> D-Arabinose5-phosphate  (cytosol)
   Genes: fmo:C4N19_00950 or poc:NCTC13071_01897
Subsystem: superpathway of (Kdo)2-lipid A biosynthesis

1. D-Ribose Pyranase, EC 5.-.-.-, 5.4.99.-, 5.4.99.62
   Ribose <-> beta-D-Ribofuranose  (cytosol)
   Genes: fmo:C4N19_02175
Subsystem: ribose phosphorylation

1. Perillyl-alcohol:NAD+ oxidoreductase, EC 1.1.1.144
   Perillyl alcohol + NAD <-> Perillaldehyde + NADH + H+  (cytosol)
   Genes: ag:AAC25032
2. 4-isopropenyl-7-methyloxepan-2-one lactonohydrolase, EC 3.1.1.83
   (4S,7R)-4-Isopropenyl-7-methyl-2-oxo-oxepanone + H2O -> (3S)-6-Hydroxy-3-isopropenyl-heptanoate + H+  (cytosol)
   Genes: lmoi:VV02_08280
Subsystem: Limonene and pinene degradation

1. Phosphoenolpyruvate:glycerone phosphotransferase, EC 2.7.1.121
   Glycerone + Phosphoenolpyruvate -> Pyruvate + Glycerone-phosphate  (cytosol)
   Genes: rfs:C1I64_08745 or sen:SACE_6246
Subsystem: glycerol degradation V

1. N-cyclohexylformamide hydro-lyase, EC 4.2.1.103
   N-Cyclohexylformamide + H+ <-> Cyclohexyl isocyanide + H2O  (cytosol)
   Genes: smul:SMUL_0876
2. epsilon-Caprolactone lactonohydrolase, EC 3.1.1.-, 3.1.1.17
   2-Oxepanone + H2O -> 6-Hydroxyhexanoate + H+  (cytosol)
   Genes: lmoi:VV02_08280
Subsystem: Caprolactam degradation

1. Carbonic acid hydro-lyase, EC 4.2.1.1
   H+ + H2CO3 <-> H2O + CO2  (cytosol)
   Genes: fmo:C4N19_08335
Subsystem: cyanate degradation

1. Acetyl-Coa C-Acyltransferase, Putative / 3-Ketoacyl-Coa Thiolase, Putative, EC 2.3.1.16, 2.3.1.9
   Acetyl-CoA + Butyryl-CoA <-> 3-Oxohexanoyl-CoA + CoA  (cytosol)
   Genes: fmo:C4N19_07610
Subsystem: Fatty acid elongation

1. 3-Ketolactose Hydrolase, EC 3.2.1.23
   3-Ketolactose + H2O <-> 3-Keto-beta-D-galactose + beta-D-Glucose  (cytosol)
   Genes: lrs:PX52LOC_03356 or psn:Pedsa_3402 or fmo:C4N19_03960
Subsystem: lactose degradation II

1. 1,2-Dihydronaphthalene-1,2-diol dehydrogenase, EC 1.3.1.20
   1,2-Dihydronaphthalene-1,2-diol + NADP -> 1,2-Naphthalenediol + NADPH + H+  (cytosol)
   Genes: pkb:B4V02_20495
Subsystem: Metabolism of xenobiotics by cytochrome P450

1. Cephalosporin-C acetylhdrolase, EC 3.1.1.41
   Cephalosporin C + H2O <-> Deacetylcephalosporin C + Acetate + H+  (cytosol)
   Genes: dth:DICTH_1987
Subsystem: Penicillin and cephalosporin biosynthesis

1. Glu-Trna(Gln):L-Glutamine Amido-Ligase(Adp-Forming), EC 6.3.5.7
   Glu-tRNA(Gln) + H2O + ATP + L-Glutamine <-> Gln-tRNA(Gln) + ADP + Phosphate + L-Glutamate + H+  (cytosol)
   Genes: fmo:C4N19_12635 or fmo:C4N19_12640 or fmo:C4N19_12630
2. Asp-tRNA(Asn):L-glutamine amido-ligase (ADP-forming), EC 6.3.5.6
   Asn-tRNA(Asn) + ADP + Phosphate + L-Glutamate + 2 H+ <-> Asp-tRNA(Asn) + H2O + ATP + L-Glutamine  (cytosol)
   Genes: fmo:C4N19_12635 or fmo:C4N19_12640 or fmo:C4N19_12630
Subsystem: Aminoacyl-tRNA biosynthesis

1. R07385, EC 3.1.4.4
   Plasmenylethanolamine + H2O <-> 2-Acyl-1-(1-alkenyl)-sn-glycero-3-phosphate + H+ + Aminoethanol  (cytosol)
   Genes: fsi:Flexsi_0525
Subsystem: Ether lipid metabolism

1. Ornithine Racemase, EC 5.1.1.10, 5.1.1.12, 5.1.1.9
   Ornithine <-> D-Ornithine  (cytosol)
   Genes: cfm:BJL90_14545
Subsystem: D-Arginine and D-ornithine metabolism

1. (S)-3-Hydroxybutanoyl-CoA:NADP+ oxidoreductase, EC 1.1.1.157, 1.1.1.36
   3-Hydroxybutanoyl-CoA + NADP <-> NADPH + H+ + Acetoacetyl-CoA  (cytosol)
   Genes: fmo:C4N19_07620
Subsystem: acetyl-CoA fermentation to butanoate II

1. rxn04482
   (S)-4-Hydroxymandelate + FMN <-> 4-Hydroxybenzoylformate + FMNH2  (cytosol)
   Genes: fva:FV113G1_10750
Subsystem: Biosynthesis of vancomycin group antibiotics

1. Chloroacetic acid halidohydrolase, EC 3.8.1.2, 3.8.1.3
   Chloroacetic acid + H2O <-> Cl- + H+ + Glycolate  (cytosol)
   Genes: fmo:C4N19_09650
Subsystem: Chlorocyclohexane and chlorobenzene degradation

1. L-Ornithine Ammonia-Lyase (Cyclizing, L-Proline-Forming), EC 4.3.1.12
   Ornithine -> NH3 + L-Proline  (cytosol)
Subsystem: L-arginine degradation VII (arginase 3 pathway)

1. Citrullinase, EC 3.5.1.20
   H2O + 2 H+ + Citrulline -> CO2 + NH3 + Ornithine  (cytosol)
Subsystem: L-proline biosynthesis II (from arginine)

1. 4-hydroxybenzaldehyde dehydrogenase, EC 1.2.1.-
   p-Hydroxybenzaldehyde + NAD(P)+ + H2O -> 4-Hydroxybenzoate + NADH-P-OR-NOP + 2 H+  (cytosol)
Subsystem: 4-coumarate degradation (anaerobic)

1. RXN-9458.ce
   2 Fe2+ [extracellular] -> 2 Fe2+ [cytosol]
Subsystem: iron reduction and absorption